One subsystem of Rectum.out.p_ctg.gfa.seq.fa.len.circular.fa.143 (ParkinsonLab/ChickenGIT_modeling), a genome-scale metabolic model of an organism or community that the file does not name: 4 reactions and 1 gene.

reaction | equation | compartment | EC | gene rule | PMID
D-glucose-6-phosphate aldose-ketose-isomerase | D-glucose-6-phosphate <=> D-fructose-6-phosphate | cytosol | 5.3.1.9 | Rectum_out_p_ctg_gfa_seq_fa_len_circular_935380_934085 | -
beta-D-Glucose 6-phosphate ketol-isomerase | beta-D-Glucose 6-phosphate <=> D-fructose-6-phosphate | cytosol | 5.3.1.9 | Rectum_out_p_ctg_gfa_seq_fa_len_circular_935380_934085 | -
alpha-D-Glucose 6-phosphate ketol-isomerase | D-glucose-6-phosphate <=> beta-D-Glucose 6-phosphate | cytosol | 5.3.1.9 | Rectum_out_p_ctg_gfa_seq_fa_len_circular_935380_934085 | -
alpha-D-Glucose 6-phosphate ketol-isomerase | 6-O-phosphonato-alpha-D-glucopyranose <=> 6-O-phosphonato-beta-D-fructofuranose | cytosol | 5.3.1.9 | Rectum_out_p_ctg_gfa_seq_fa_len_circular_935380_934085 | -

Subsystem: sucrose biosynthesis III